A KEGG organism pathway
Organism: Azotobacter vinelandii CA (Prokaryotes > Bacteria > other Gammaproteobacteria > Azotobacter)
Genes are placed on KEGG's reference pathway by orthology. The organism may not use every step.

Reactions
- trans,trans-Farnesyl diphosphate => Presqualene diphosphate. 2 trans,trans-Farnesyl diphosphate <=> Diphosphate + Presqualene diphosphate (R00702, EC 2.5.1.96). Catalysed by 4,4'-diapophytoene synthase: AvCA_20770.
- Presqualene diphosphate => 4,4'-Diapophytoene. Presqualene diphosphate <=> 4,4'-Diapophytoene + Diphosphate (R09793, EC 2.5.1.96). Catalysed by 4,4'-diapophytoene synthase: AvCA_20770.

This pathway is Carotenoid biosynthesis - Azotobacter vinelandii CA.
KEGG pathway avl00906
Class: Metabolism > Metabolism of terpenoids and polyketides
